Path2Models BMID000000142301: Cyanoamino acid metabolism
Organism: Treponema pallidum subsp. pallidum str. Mexico A
3 reactions and 2 genes.
The model assigns no subsystems; reactions are grouped by the KEGG pathway of their KEGG reaction, so a group may be only a fragment of its pathway. Arrows are two-way because the pipeline did not curate directions.

reaction | equation | compartment | EC | gene rule | PMID
5,10-Methylenetetrahydrofolate:glycine hydroxymethyltransferase | (6R)-5,10-methylenetetrahydrofolate + H2O + glycine ⇌ L-serine + (6S)-5,6,7,8-tetrahydrofolate | intracellular | 2.1.2.1 | TPAMA_0329 | -
L-aspartate:ammonia ligase (AMP-forming) | H(+) + diphosphate(3-) + AMP + L-asparagine zwitterion ⇌ NH4(+) + ATP + L-aspartate(1-) | intracellular | 6.3.1.1, 6.3.5.4 | TPAMA_0556 | -
L-Asparagine amidohydrolase | NH4(+) + L-aspartate(1-) ⇌ L-asparagine zwitterion + H2O | intracellular | 3.5.1.1, 3.5.1.38, 3.5.5.4 | TPAMA_0556 | -